Starch and sucrose metabolism in Cutibacterium acnes HL013PA2
Subsystem of AGORA2 Cutibacterium acnes HL013PA2, a genome-scale metabolic model of Cutibacterium acnes HL013PA2, version 2.01. It holds 15 reactions and 21 genes.

1. 1,4-beta-D-Glucan glucohydrolase (BGLA), EC 3.2.1.21
   cellobiose + H2O → 2 D-glucose  (cytosol)
   Genes: HMPREF9568_RS01440 or WP_002515559.1

2. Maltose phosphorylase (MLTP4), EC 2.4.1.8
   Maltose + phosphate ⇌ beta D-Glucose 1-phosphate + D-glucose  (cytosol)
   Genes: HMPREF9568_RS01825 and HMPREF9568_RS01825

3. alpha,alpha-Trehalose:orthophosphate beta-D-glucosyltransferase (TREGLUDR2), EC 2.4.1.64
   phosphate + Trehalose ⇌ beta D-Glucose 1-phosphate + D-glucose  (cytosol)
   Genes: HMPREF9568_RS01825 and HMPREF9568_RS01825

4. Sucrose:sucrose 1F-beta-D-fructosyltransferase (S1FBFRCTSLT)
   2 Sucrose ⇌ 1F-beta-D-Fructosylsucrose + D-glucose  (cytosol)
   Genes: HMPREF9568_RS10520 or WP_002516151.1

5. glycogen phosphorylase (GLCP)
   Glycogen + phosphate → D-Glucose 1-phosphate  (cytosol)
   Genes: HMPREF9568_RS04005 or WP_002515833.1

6. 3 phospho D glyceroyl phosphate alpha D glucose 1 phosphate 6 phosphotransferase (G16BPS)
   3-Phospho-D-glyceroyl phosphate + D-Glucose 1-phosphate ⇌ 3-Phospho-D-glycerate + Alpha-D-Glucose 1,6-bisphosphate  (cytosol)
   Genes: WP_011183599.1 or WP_002519750.1 or HMPREF9568_RS04065

7. alpha,alpha-trehalose-phosphate synthase (UDP-forming) (TRE6PS), EC 2.4.1.15
   D-Glucose 6-phosphate + UDPglucose → H+ + alpha,alpha-Trehalose 6-phosphate + UDP  (cytosol)
   Genes: HMPREF9568_RS01100

8. trehalose-phosphatase (TRE6PP), EC 3.1.3.12
   H2O + alpha,alpha-Trehalose 6-phosphate → phosphate + Trehalose  (cytosol)
   Genes: HMPREF9568_RS01105

9. maltose trehalose isomerase (MTI), EC 5.4.99.16
   Trehalose ⇌ Maltose  (cytosol)
   Genes: (HMPREF9568_RS01850 or WP_002515000.1) or (HMPREF9568_RS07560 or WP_002534676.1)

10. Amylomaltase (maltotriose) (AMALT1), EC 2.4.1.25
   Maltose + maltotriose → D-glucose + Maltotetraose  (cytosol)
   Genes: HMPREF9568_RS10510

11. Amylomaltase (maltotetraose) (AMALT2), EC 2.4.1.25
   Maltose + Maltotetraose → D-glucose + maltopentaose  (cytosol)
   Genes: HMPREF9568_RS10510

12. Amylomaltase (maltopentaose) (AMALT3), EC 2.4.1.25
   Maltose + maltopentaose → D-glucose + Maltohexaose  (cytosol)
   Genes: HMPREF9568_RS10510

13. Amylomaltase (maltohexaose) (AMALT4), EC 2.4.1.25
   Maltose + Maltohexaose → D-glucose + maltoheptaose  (cytosol)
   Genes: HMPREF9568_RS10510

14. Alpha-Glucosidase (MALT), EC 3.2.1.20
   H2O + Maltose → 2 D-glucose  (cytosol)
   Genes: HMPREF9568_RS06530 or WP_002534695.1

15. Alpha, Alpha-Trehalase (TREH), EC 3.2.1.28
   H2O + Trehalose → 2 D-glucose  (cytosol)
   Genes: WP_002534753.1 or HMPREF9568_RS03525

Genes: HMPREF9568_RS10510, HMPREF9568_RS01440, WP_002515559.1, WP_011183599.1, WP_002519750.1, HMPREF9568_RS04065, HMPREF9568_RS04005, WP_002515833.1, HMPREF9568_RS06530, WP_002534695.1, HMPREF9568_RS01825, HMPREF9568_RS01850, WP_002515000.1, HMPREF9568_RS07560, WP_002534676.1, HMPREF9568_RS10520, WP_002516151.1, HMPREF9568_RS01105, HMPREF9568_RS01100, WP_002534753.1, HMPREF9568_RS03525